Fatty acid elongation in Mycobacterium tuberculosis str. Beijing/NITR203
Subsystem of Path2Models BMID000000142540, a genome-scale metabolic model of Mycobacterium tuberculosis str. Beijing/NITR203. It holds 14 reactions and 33 genes.
The model assigns no subsystems; reactions are grouped by the KEGG pathway of their KEGG reaction, so a group may be only a fragment of its pathway. Arrows are two-way because the pipeline did not curate directions.

1. butanoyl-CoA:acetyl-CoA C-butanoyltransferase (MNXR343_i), EC 2.3.1.155, 2.3.1.16, 2.3.1.9
   CoA + 3-oxohexanoyl-CoA ⇌ acetyl-CoA(4-) + butanoyl-CoA  (intracellular)
   Genes: J112_01320 or J112_04935 or J112_05800 or J112_06125 or J112_07130 or J112_09950 or J112_18965 or J112_19090 or J112_19145
   KEGG R01177

2. (S)-hydroxyhexanoyl-CoA:NAD+ oxidoreductase (MNXR2901_i), EC 1.1.1.211, 1.1.1.35
   H(+) + NADH(2-) + 3-oxohexanoyl-CoA ⇌ (S)-3-hydroxyhexanoyl-CoA + NAD(+)  (intracellular)
   Genes: J112_04625
   KEGG R04748

3. (S)-Hydroxyhexanoyl-CoA hydro-lyase (MNXR1866_i), EC 4.2.1.-, 4.2.1.17, 4.2.1.74
   H2O + trans-hex-2-enoyl-CoA ⇌ (S)-3-hydroxyhexanoyl-CoA  (intracellular)
   Genes: J112_01210 or J112_02425 or J112_03380 or J112_03605 or J112_03615 or J112_04625 or J112_04880 or J112_05245 or J112_05780 or J112_05785 or J112_06155 or J112_06160 or J112_07905 or J112_10310 or J112_13330 or J112_14360 or J112_15165 or J112_16280 or J112_18930 or J112_19110 or J112_20290
   KEGG R04749

4. (S)-hydroxyoctanoyl-CoA:NAD+ oxidoreductase (MNXR2902_i), EC 1.1.1.211, 1.1.1.35
   H(+) + NADH(2-) + 3-oxooctanoyl-CoA ⇌ (S)-3-hydroxyoctanoyl-CoA + NAD(+)  (intracellular)
   Genes: J112_04625
   KEGG R04745

5. (S)-Hydroxyoctanoyl-CoA hydro-lyase (MNXR1867_i), EC 4.2.1.17, 4.2.1.74
   H2O + trans-oct-2-enoyl-CoA ⇌ (S)-3-hydroxyoctanoyl-CoA  (intracellular)
   Genes: J112_01210 or J112_02425 or J112_03380 or J112_03605 or J112_03615 or J112_04625 or J112_04880 or J112_05245 or J112_05780 or J112_05785 or J112_06155 or J112_06160 or J112_07905 or J112_10310 or J112_13330 or J112_14360 or J112_15165 or J112_16280 or J112_18930 or J112_19110 or J112_20290
   KEGG R04746

6. (S)-hydroxydecanoyl-CoA:NAD+ oxidoreductase (MNXR2903_i), EC 1.1.1.211, 1.1.1.35
   H(+) + NADH(2-) + 3-oxodecanoyl-CoA ⇌ (S)-3-hydroxydecanoyl-CoA + NAD(+)  (intracellular)
   Genes: J112_04625
   KEGG R04743

7. (S)-Hydroxydecanoyl-CoA hydro-lyase (MNXR1868_i), EC 4.2.1.17, 4.2.1.74
   H2O + trans-dec-2-enoyl-CoA ⇌ (S)-3-hydroxydecanoyl-CoA  (intracellular)
   Genes: J112_01210 or J112_02425 or J112_03380 or J112_03605 or J112_03615 or J112_04625 or J112_04880 or J112_05245 or J112_05780 or J112_05785 or J112_06155 or J112_06160 or J112_07905 or J112_10310 or J112_13330 or J112_14360 or J112_15165 or J112_16280 or J112_18930 or J112_19110 or J112_20290
   KEGG R04744

8. (S)-3-hydroxydodecanoyl-CoA:NAD+ oxidoreductase (MNXR2904_i), EC 1.1.1.211, 1.1.1.35
   H(+) + NADH(2-) + 3-oxolauroyl-CoA ⇌ (S)-3-hydroxylauroyl-CoA + NAD(+)  (intracellular)
   Genes: J112_04625
   KEGG R04741

9. (S)-3-Hydroxydodecanoyl-CoA hydro-lyase (MNXR1869_i), EC 4.2.1.17, 4.2.1.74
   H2O + trans-dodec-2-enoyl-CoA(4-) ⇌ (S)-3-hydroxylauroyl-CoA  (intracellular)
   Genes: J112_01210 or J112_02425 or J112_03380 or J112_03605 or J112_03615 or J112_04625 or J112_04880 or J112_05245 or J112_05780 or J112_05785 or J112_06155 or J112_06160 or J112_07905 or J112_10310 or J112_13330 or J112_14360 or J112_15165 or J112_16280 or J112_18930 or J112_19110 or J112_20290
   KEGG R04170

10. (S)-3-Hydroxytetradecanoyl-CoA:NAD+ oxidoreductase (MNXR2905_i), EC 1.1.1.211, 1.1.1.35
   H(+) + NADH(2-) + 3-oxotetradecanoyl-CoA ⇌ (S)-3-hydroxytetradecanoyl-CoA + NAD(+)  (intracellular)
   Genes: J112_04625
   KEGG R04739

11. (S)-3-Hydroxytetradecanoyl-CoA hydro-lyase (MNXR1870_i), EC 4.2.1.17, 4.2.1.74
   H2O + trans-tetradec-2-enoyl-CoA ⇌ (S)-3-hydroxytetradecanoyl-CoA  (intracellular)
   Genes: J112_01210 or J112_02425 or J112_03380 or J112_03605 or J112_03615 or J112_04625 or J112_04880 or J112_05245 or J112_05780 or J112_05785 or J112_06155 or J112_06160 or J112_07905 or J112_10310 or J112_13330 or J112_14360 or J112_15165 or J112_16280 or J112_18930 or J112_19110 or J112_20290
   KEGG R04740

12. (S)-3-Hydroxyhexadecanoyl-CoA:NAD+ oxidoreductase (MNXR2906_i), EC 1.1.1.211, 1.1.1.35
   H(+) + NADH(2-) + 3-oxopalmitoyl-CoA(4-) ⇌ NAD(+) + (S)-3-hydroxypalmitoyl-CoA  (intracellular)
   Genes: J112_04625
   KEGG R04737

13. (S)-3-Hydroxyhexadecanoyl-CoA hydro-lyase (MNXR1871_i), EC 4.2.1.17, 4.2.1.74
   H2O + (E)-hexadec-2-enoyl-CoA ⇌ (S)-3-hydroxypalmitoyl-CoA  (intracellular)
   Genes: J112_01210 or J112_02425 or J112_03380 or J112_03605 or J112_03615 or J112_04625 or J112_04880 or J112_05245 or J112_05780 or J112_05785 or J112_06155 or J112_06160 or J112_07905 or J112_10310 or J112_13330 or J112_14360 or J112_15165 or J112_16280 or J112_18930 or J112_19110 or J112_20290
   KEGG R04738

14. Palmitoyl-CoA hydrolase (MNXR1988_i), EC 3.1.2.2, 3.1.2.22
   H2O + palmitoyl-CoA ⇌ H(+) + palmitate + CoA  (intracellular)
   Genes: J112_08660 or J112_13975 or J112_11730
   KEGG R01274